Porphyrin metabolism - Acidipropionibacterium acidipropionici CGMCC 1.2230
KEGG pathway aaci00860
Organism: Acidipropionibacterium acidipropionici CGMCC 1.2230 (Prokaryotes > Bacteria > Actinomycetota > Acidipropionibacterium)
Projected from a reference pathway through KEGG orthologs, so not all of it need apply to this organism.
Class: Metabolism > Metabolism of cofactors and vitamins

Porphyrins are a group of chemical compounds with the backbone ring structure consisting of four linked pyrrole units. Metal complexes of porphyrins, as well as those of corrinoids with the one-carbon shorter ring structure, play important biological roles. They include iron-containing heme, magnesium-containing chlorophyll, nickel-containing coenzyme F430 and cobalt-containing cobamide (such as vitamin B12 coenzyme) as shown in this map.

## Cobalamin biosynthesis, anaerobic, uroporphyrinogen III => sirohydrochlorin => cobyrinate a,c-diamide (module M00924, partly present)
1) Uroporphyrinogen III => Precorrin 2. 2 S-Adenosyl-L-methionine + Uroporphyrinogen III <=> 2 S-Adenosyl-L-homocysteine + Precorrin 2 (R03194, EC 2.1.1.107). Catalysed by uroporphyrin-III C-methyltransferase: ASQ49_00410; uroporphyrinogen III methyltransferase / synthase: ASQ49_08090.
2) Precorrin 2 => Sirohydrochlorin. Reaction R03947. No gene is listed for this step.
3) Sirohydrochlorin => Cobalt-sirohydrochlorin. Sirohydrochlorin + Cobalt ion <=> Cobalt-sirohydrochlorin + 2 H+ (R05807, EC 4.99.1.3). Catalysed by sirohydrochlorin cobaltochelatase: ASQ49_00460.
4) Cobalt-sirohydrochlorin => Cobalt-factor III. Cobalt-sirohydrochlorin + S-Adenosyl-L-methionine <=> Cobalt-factor III + S-Adenosyl-L-homocysteine (R05808, EC 2.1.1.151). Catalysed by precorrin-2/cobalt-factor-2 C20-methyltransferase: ASQ49_00475.
5) Cobalt-factor III => Cobalt-precorrin 4. S-Adenosyl-L-methionine + Cobalt-factor III + Reduced acceptor <=> S-Adenosyl-L-homocysteine + Cobalt-precorrin 4 + Acceptor (R11580, EC 2.1.1.272). Catalysed by cobalt-precorrin 5A hydrolase / cobalt-factor III methyltransferase / precorrin-3B C17-methyltransferase: ASQ49_00465.
6) Cobalt-precorrin 4 => Cobalt-precorrin 5A. Cobalt-precorrin 4 + S-Adenosyl-L-methionine <=> Cobalt-precorrin 5A + S-Adenosyl-L-homocysteine (R05810, EC 2.1.1.271). Catalysed by precorrin-4/cobalt-precorrin-4 C11-methyltransferase: ASQ49_00470.
7) Cobalt-precorrin 5A => Cobalt-precorrin 5B. Cobalt-precorrin 5A + H2O <=> Cobalt-precorrin 5B + Acetaldehyde (R07772, EC 3.7.1.12). Catalysed by cobalt-precorrin 5A hydrolase / cobalt-factor III methyltransferase / precorrin-3B C17-methyltransferase: ASQ49_00465.
8) Cobalt-precorrin 5B => Cobalt-precorrin 6. Reaction R07773. No gene is listed for this step.
9) Cobalt-precorrin 6 => Cobalt-dihydro-precorrin 6. Cobalt-precorrin 6 + NADH + H+ <=> Cobalt-dihydro-precorrin 6 + NAD+ (R05812, EC 1.3.1.106). Catalysed by precorrin-6A/cobalt-precorrin-6A reductase: ASQ49_00405.
10) Cobalt-dihydro-precorrin 6 => Cobalt-precorrin 7. Cobalt-dihydro-precorrin 6 + S-Adenosyl-L-methionine <=> Cobalt-precorrin 7 + S-Adenosyl-L-homocysteine + CO2 (R07774, EC 2.1.1.196). Catalysed by precorrin-6B C5,15-methyltransferase / cobalt-precorrin-6B C5,C15-methyltransferase: ASQ49_00425.
11) Cobalt-precorrin 7 => Cobalt-precorrin 8. Cobalt-precorrin 7 + S-Adenosyl-L-methionine <=> Cobalt-precorrin 8 + S-Adenosyl-L-homocysteine (R07775, EC 2.1.1.289). Catalysed by precorrin-6B C5,15-methyltransferase / cobalt-precorrin-6B C5,C15-methyltransferase: ASQ49_00425.
12) Cobalt-precorrin 8 <=> Cobyrinate (R05814, EC 5.4.99.60). Catalysed by precorrin-8X/cobalt-precorrin-8 methylmutase: cobH (ASQ49_00450).
13) Cobyrinate => Cob(II)yrinate a,c diamide. Cobyrinate + 2 L-Glutamine + 2 ATP + 2 H2O <=> Cob(II)yrinate a,c diamide + 2 L-Glutamate + 2 ADP + 2 Orthophosphate (R05815, EC 6.3.5.11). Catalysed by cobyrinic acid a,c-diamide synthase: ASQ49_00415.

## Heme biosynthesis, plants and bacteria, glutamate => heme (module M00121, partly present)
1) L-Glutamate => L-Glutamyl-tRNA(Glu). tRNA(Glu) + L-Glutamate + ATP <=> L-Glutamyl-tRNA(Glu) + Diphosphate + AMP (R05578, EC 6.1.1.17). Catalysed by glutamyl-tRNA synthetase: ASQ49_09140, ASQ49_11510.
2) L-Glutamyl-tRNA(Glu) => (S)-4-Amino-5-oxopentanoate. L-Glutamyl-tRNA(Glu) + NADPH + H+ <=> (S)-4-Amino-5-oxopentanoate + tRNA(Glu) + NADP+ (R04109, EC 1.2.1.70). Catalysed by glutamyl-tRNA reductase: ASQ49_08015.
3) (S)-4-Amino-5-oxopentanoate => 5-Aminolevulinate. 5-Aminolevulinate <=> (S)-4-Amino-5-oxopentanoate (R02272, EC 5.4.3.8). Catalysed by glutamate-1-semialdehyde 2,1-aminomutase: ASQ49_07985.
4) 5-Aminolevulinate => Porphobilinogen. 2 5-Aminolevulinate <=> Porphobilinogen + 2 H2O (R00036, EC 4.2.1.24). Catalysed by porphobilinogen synthase: ASQ49_07990.
5) Porphobilinogen => Hydroxymethylbilane. 4 Porphobilinogen + H2O <=> Hydroxymethylbilane + 4 Ammonia (R00084, EC 2.5.1.61). Catalysed by hydroxymethylbilane synthase: ASQ49_08000.
6) Hydroxymethylbilane => Uroporphyrinogen III. Hydroxymethylbilane <=> Uroporphyrinogen III + H2O (R03165, EC 4.2.1.75). Catalysed by uroporphyrinogen-III synthase: ASQ49_07995, ASQ49_15270; uroporphyrinogen III methyltransferase / synthase: ASQ49_08090.
7) Uroporphyrinogen III => Coproporphyrinogen III. Uroporphyrinogen III <=> Coproporphyrinogen III + 4 CO2 (R03197, EC 4.1.1.37). Catalysed by uroporphyrinogen decarboxylase: ASQ49_08010.
8) Coproporphyrinogen III => Protoporphyrinogen IX. Reaction R03220 or R06895. No gene is listed for this step.
9) Protoporphyrinogen IX => Protoporphyrin. Protoporphyrinogen IX + 3 Oxygen <=> Protoporphyrin + 3 Hydrogen peroxide (R03222, EC 1.3.3.4). Catalysed by protoporphyrinogen/coproporphyrinogen III oxidase: ASQ49_06620, ASQ49_08005.
10) Protoporphyrin => Heme. Protoporphyrin + Fe2+ <=> Heme + 2 H+ (R00310, EC 4.98.1.1). Catalysed by protoporphyrin/coproporphyrin ferrochelatase: ASQ49_08020.

## Cobalamin biosynthesis, cobyrinate a,c-diamide => cobalamin (module M00122, partly present)
1) Cob(II)yrinate a,c diamide => Adenosyl cobyrinate a,c diamide. 2 ATP + 2 Cob(II)yrinate a,c diamide + [Reduced NADPH---hemoprotein reductase] <=> 2 Triphosphate + 2 Adenosyl cobyrinate a,c diamide + [Oxidized NADPH---hemoprotein reductase] (R12184, EC 2.5.1.17). Catalysed by cob(I)alamin adenosyltransferase: ASQ49_12235; cob(I)alamin adenosyltransferase: ASQ49_00420.
2) Adenosyl cobyrinate a,c diamide => Adenosyl cobyrinate hexaamide. Adenosyl cobyrinate a,c diamide + 4 L-Glutamine + 4 ATP + 4 H2O <=> Adenosyl cobyrinate hexaamide + 4 L-Glutamate + 4 Orthophosphate + 4 ADP (R05225, EC 6.3.5.10). Catalysed by adenosylcobyric acid synthase: ASQ49_00480.
3) Adenosyl cobyrinate hexaamide => Adenosyl cobinamide. ATP + Adenosyl cobyrinate hexaamide + (R)-1-Aminopropan-2-ol <=> ADP + Orthophosphate + Adenosyl cobinamide (R07302, EC 6.3.1.10). Catalysed by adenosylcobinamide-phosphate synthase: ASQ49_00485.
4) Adenosyl cobinamide => Adenosyl cobinamide phosphate. Adenosyl cobinamide + ATP <=> Adenosyl cobinamide phosphate + ADP (R05221, EC 2.7.1.156). Catalysed by adenosylcobinamide kinase / adenosylcobinamide-phosphate guanylyltransferase: ASQ49_00395. Alternatively: Adenosyl cobinamide + GTP <=> Adenosyl cobinamide phosphate + GDP (R06558, EC 2.7.1.156). Catalysed by adenosylcobinamide kinase / adenosylcobinamide-phosphate guanylyltransferase: ASQ49_00395.
Alternative to steps 3-4: Adenosyl cobyrinate hexaamide => Adenosyl cobinamide phosphate. Adenosyl cobyrinate hexaamide + D-1-Aminopropan-2-ol O-phosphate + ATP <=> Adenosyl cobinamide phosphate + ADP + Orthophosphate (R06529, EC 6.3.1.10). Catalysed by adenosylcobinamide-phosphate synthase: ASQ49_00485.
5) Adenosyl cobinamide phosphate => Adenosine-GDP-cobinamide. Adenosyl cobinamide phosphate + GTP <=> Adenosine-GDP-cobinamide + Diphosphate (R05222, EC 2.7.7.62). Catalysed by adenosylcobinamide kinase / adenosylcobinamide-phosphate guanylyltransferase: ASQ49_00395.
6) New starting compound: Dimethylbenzimidazole => N1-(5-Phospho-alpha-D-ribosyl)-5,6-dimethylbenzimidazole. Nicotinate D-ribonucleotide + Dimethylbenzimidazole <=> Nicotinate + N1-(5-Phospho-alpha-D-ribosyl)-5,6-dimethylbenzimidazole + H+ (R04148, EC 2.4.2.21). Catalysed by nicotinate-nucleotide--dimethylbenzimidazole phosphoribosyltransferase: ASQ49_00400.
7) N1-(5-Phospho-alpha-D-ribosyl)-5,6-dimethylbenzimidazole => alpha-Ribazole. Reaction R04594. No gene is listed for this step.
8) Adenosine-GDP-cobinamide + alpha-Ribazole => Cobamide coenzyme. Cobamide coenzyme + GMP <=> Adenosine-GDP-cobinamide + alpha-Ribazole (R05223, EC 2.7.8.26). Catalysed by adenosylcobinamide-GDP ribazoletransferase: ASQ49_00390.

## Cobalamin biosynthesis, aerobic, uroporphyrinogen III => precorrin 2 => cobyrinate a,c-diamide (module M00925, partly present)
1) Uroporphyrinogen III => Precorrin 2. Reaction R03194 (ASQ49_00410, ASQ49_08090), as in step 1 of module M00924.
2) Precorrin 2 => Precorrin 3A. S-Adenosyl-L-methionine + Precorrin 2 <=> S-Adenosyl-L-homocysteine + Precorrin 3A + H+ (R03948, EC 2.1.1.130). Catalysed by precorrin-2/cobalt-factor-2 C20-methyltransferase: ASQ49_00475.
3) Precorrin 3A => Precorrin 3B. Reaction R05217. No gene is listed for this step.
4) Precorrin 3B => Precorrin 4. S-Adenosyl-L-methionine + Precorrin 3B <=> S-Adenosyl-L-homocysteine + Precorrin 4 (R05180, EC 2.1.1.131). Catalysed by cobalt-precorrin 5A hydrolase / cobalt-factor III methyltransferase / precorrin-3B C17-methyltransferase: ASQ49_00465.
5) Precorrin 4 => Precorrin 5. S-Adenosyl-L-methionine + Precorrin 4 <=> S-Adenosyl-L-homocysteine + Precorrin 5 (R05181, EC 2.1.1.133). Catalysed by precorrin-4/cobalt-precorrin-4 C11-methyltransferase: ASQ49_00470.
6) Precorrin 5 => Precorrin 6X. Precorrin 6X + Acetate + S-Adenosyl-L-homocysteine <=> Precorrin 5 + S-Adenosyl-L-methionine + H2O (R05219, EC 2.1.1.152). Catalysed by precorrin-6A synthase: ASQ49_14695.
7) Precorrin 6X => Precorrin 6Y. Precorrin 6Y + NADP+ <=> Precorrin 6X + NADPH + H+ (R05150, EC 1.3.1.54). Catalysed by precorrin-6A/cobalt-precorrin-6A reductase: ASQ49_00405.
8) Precorrin 6Y => Precorrin 8X. 2 S-Adenosyl-L-methionine + Precorrin 6Y <=> 2 S-Adenosyl-L-homocysteine + Precorrin 8X + CO2 (R05149, EC 2.1.1.132). Catalysed by precorrin-6B C5,15-methyltransferase / cobalt-precorrin-6B C5,C15-methyltransferase: ASQ49_00425.
9) Precorrin 8X <=> Hydrogenobyrinate (R05177, EC 5.4.99.61). Catalysed by precorrin-8X/cobalt-precorrin-8 methylmutase: cobH.
10) Hydrogenobyrinate => Hydrogenobyrinate a,c diamide. Hydrogenobyrinate + 2 L-Glutamine + 2 ATP + 2 H2O <=> Hydrogenobyrinate a,c diamide + 2 Orthophosphate + 2 L-Glutamate + 2 ADP (R05224, EC 6.3.5.9). Catalysed by cobyrinic acid a,c-diamide synthase: ASQ49_00415.
11) Hydrogenobyrinate a,c diamide => Cob(II)yrinate a,c diamide. Reaction R05227. No gene is listed for this step.

## Heme biosynthesis, bacteria, glutamyl-tRNA => coproporphyrin III => heme (module M00926, partly present)
1) L-Glutamyl-tRNA(Glu) => (S)-4-Amino-5-oxopentanoate. Reaction R04109 (ASQ49_08015), as in step 2 of module M00121.
2) (S)-4-Amino-5-oxopentanoate => 5-Aminolevulinate. Reaction R02272 (ASQ49_07985), as in step 3 of module M00121.
3) 5-Aminolevulinate => Porphobilinogen. Reaction R00036 (ASQ49_07990), as in step 4 of module M00121.
4) Porphobilinogen => Hydroxymethylbilane. Reaction R00084 (ASQ49_08000), as in step 5 of module M00121.
5) Hydroxymethylbilane => Uroporphyrinogen III. Reaction R03165 (ASQ49_07995, ASQ49_15270, ASQ49_08090), as in step 6 of module M00121.
6) Uroporphyrinogen III => Coproporphyrinogen III. Reaction R03197 (ASQ49_08010), as in step 7 of module M00121.
7) Coproporphyrinogen III => Coproporphyrin III. Coproporphyrinogen III + 3 Oxygen <=> Coproporphyrin III + 3 Hydrogen peroxide (R04178, EC 1.3.3.15). Catalysed by protoporphyrinogen/coproporphyrinogen III oxidase: ASQ49_06620, ASQ49_08005.
8) Coproporphyrin III => Fe-coproporphyrin III. Fe-coproporphyrin III + 2 H+ <=> Coproporphyrin III + Fe2+ (R11329, EC 4.99.1.9). Catalysed by protoporphyrin/coproporphyrin ferrochelatase: ASQ49_08020.
9) Fe-coproporphyrin III => Heme. Reaction R11522. No gene is listed for this step.

## Further reactions
Fe-coproporphyrin III => Heme. Fe-coproporphyrin III + 2 S-Adenosyl-L-methionine <=> Heme + 2 CO2 + 2 5'-Deoxyadenosine + 2 L-Methionine (R12002, EC 1.3.98.6). Catalysed by AdoMet-dependent heme synthase: ASQ49_06615.
Cob(I)yrinate a,c diamide => Adenosyl cobyrinate a,c diamide. Cob(I)yrinate a,c diamide + ATP <=> Adenosyl cobyrinate a,c diamide + Triphosphate (R05220, EC 2.5.1.17). Catalysed by cob(I)alamin adenosyltransferase: ASQ49_12235; cob(I)alamin adenosyltransferase: ASQ49_00420.
Uroporphyrinogen I => Coproporphyrinogen I. Uroporphyrinogen I <=> Coproporphyrinogen I + 4 CO2 (R04972, EC 4.1.1.37). Catalysed by uroporphyrinogen decarboxylase: ASQ49_08010.
Fe2+ => Fe3+. Oxygen + 4 Fe2+ + 4 H+ <=> 4 Fe3+ + 2 H2O (R00078, EC 1.16.3.1). Catalysed by multicopper oxidase: ASQ49_04245.
Heme => Heme O. Heme + H2O + trans,trans-Farnesyl diphosphate <=> Heme O + Diphosphate (R07411, EC 2.5.1.141). Catalysed by heme o synthase: ASQ49_10580.
Heme O => Heme A. Heme O + H2O + 2 Acceptor <=> Heme A + 2 Reduced acceptor (R07412, EC 1.17.99.9). Catalysed by heme a synthase: ASQ49_10585.
Cob(I)alamin => Cobamide coenzyme. ATP + Cob(I)alamin <=> Triphosphate + Cobamide coenzyme (R01492, EC 2.5.1.17). Catalysed by cob(I)alamin adenosyltransferase: ASQ49_12235; cob(I)alamin adenosyltransferase: ASQ49_00420.
Cobinamide => Adenosyl cobinamide. ATP + Cobinamide <=> Triphosphate + Adenosyl cobinamide (R07268, EC 2.5.1.17). Catalysed by cob(I)alamin adenosyltransferase: ASQ49_12235; cob(I)alamin adenosyltransferase: ASQ49_00420.
